A KEGG organism pathway
Organism: Yersinia pestis Shasta (Prokaryotes > Bacteria > Enterobacteria > Yersinia)
Genes are placed on KEGG's reference pathway by orthology. The organism may not use every step.

Reaction sequence 1
1. beta-D-Glucose 6-phosphate => D-Glucono-1,5-lactone 6-phosphate. beta-D-Glucose 6-phosphate + NADP+ <=> D-Glucono-1,5-lactone 6-phosphate + NADPH + H+ (R02736, EC 1.1.1.363, 1.1.1.49). Catalysed by glucose-6-phosphate 1-dehydrogenase: zwf (BZ15_1471). Alternatively: beta-D-Glucose 6-phosphate + NAD+ <=> D-Glucono-1,5-lactone 6-phosphate + NADH + H+ (R10907, EC 1.1.1.363). Catalysed by glucose-6-phosphate 1-dehydrogenase: zwf.
2. D-Glucono-1,5-lactone 6-phosphate => 6-Phospho-D-gluconate. D-Glucono-1,5-lactone 6-phosphate + H2O <=> 6-Phospho-D-gluconate (R02035, EC 3.1.1.31). Catalysed by 6-phosphogluconolactonase: BZ15_2409.
3. 6-Phospho-D-gluconate => D-Ribulose 5-phosphate. 6-Phospho-D-gluconate + NADP+ <=> D-Ribulose 5-phosphate + CO2 + NADPH + H+ (R01528, EC 1.1.1.44). Catalysed by 6-phosphogluconate dehydrogenase: gnd (BZ15_2011). Alternatively: 6-Phospho-D-gluconate + NAD+ <=> D-Ribulose 5-phosphate + CO2 + NADH + H+ (R10221, EC 1.1.1.343). Catalysed by 6-phosphogluconate dehydrogenase: gnd.
4. D-Ribulose 5-phosphate <=> D-Xylulose 5-phosphate (R01529, EC 5.1.3.1). Catalysed by ribulose-phosphate 3-epimerase: rpe (BZ15_3413).
5. From the product of step 3: D-Ribulose 5-phosphate <=> D-Ribose 5-phosphate. D-Ribose 5-phosphate <=> D-Ribulose 5-phosphate (R01056, EC 5.3.1.6). Catalysed by ribose 5-phosphate isomerase A: rpiA (BZ15_2262), rpiA (BZ15_2661); ribose 5-phosphate isomerase B: rpiB (BZ15_170).
6. D-Ribose 5-phosphate + D-Xylulose 5-phosphate <=> Sedoheptulose 7-phosphate + D-Glyceraldehyde 3-phosphate. Sedoheptulose 7-phosphate + D-Glyceraldehyde 3-phosphate <=> D-Ribose 5-phosphate + D-Xylulose 5-phosphate (R01641, EC 2.2.1.1). Catalysed by transketolase: BZ15_209, BZ15_210, tkt (BZ15_2649).
7. Sedoheptulose 7-phosphate + D-Glyceraldehyde 3-phosphate <=> D-Erythrose 4-phosphate + D-Fructose 6-phosphate (R08575, EC 2.2.1.2). Catalysed by transaldolase: tal (BZ15_3106).
8. D-Erythrose 4-phosphate + D-Xylulose 5-phosphate <=> D-Fructose 6-phosphate + D-Glyceraldehyde 3-phosphate. D-Fructose 6-phosphate + D-Glyceraldehyde 3-phosphate <=> D-Erythrose 4-phosphate + D-Xylulose 5-phosphate (R01067, EC 2.2.1.1). Catalysed by transketolase: BZ15_209, BZ15_210, tkt.
9. D-Fructose 6-phosphate <=> alpha-D-Glucose 6-phosphate. alpha-D-Glucose 6-phosphate <=> D-Fructose 6-phosphate (R13199, EC 5.3.1.9). Catalysed by glucose-6-phosphate isomerase: pgi (BZ15_4018).
10. alpha-D-Glucose 6-phosphate <=> beta-D-Glucose 6-phosphate (R02739, EC 5.3.1.9). Catalysed by glucose-6-phosphate isomerase: pgi.

Reaction sequence 2
1. beta-D-Glucose 6-phosphate => D-Glucono-1,5-lactone 6-phosphate. Reaction R02736 (zwf), as in step 1 of reaction sequence 1.
2. D-Glucono-1,5-lactone 6-phosphate => 6-Phospho-D-gluconate. Reaction R02035 (BZ15_2409), as in step 2 of reaction sequence 1.
3. 6-Phospho-D-gluconate => 2-Dehydro-3-deoxy-6-phospho-D-gluconate. 6-Phospho-D-gluconate <=> 2-Dehydro-3-deoxy-6-phospho-D-gluconate + H2O (R02036, EC 4.2.1.12). Catalysed by phosphogluconate dehydratase: edd (BZ15_1003).
4. 2-Dehydro-3-deoxy-6-phospho-D-gluconate <=> D-Glyceraldehyde 3-phosphate + Pyruvate (R05605, EC 4.1.2.14). Catalysed by 2-dehydro-3-deoxyphosphogluconate aldolase / (4S)-4-hydroxy-2-oxoglutarate aldolase: eda (BZ15_1469).

Reaction sequence 3 (genes listed for only part of it)
1. D-Ribulose 5-phosphate + Formaldehyde <=> D-arabino-Hex-3-ulose 6-phosphate. Reaction R05338. No gene is listed for this step.
2. D-arabino-Hex-3-ulose 6-phosphate <=> D-Fructose 6-phosphate. Reaction R05339. No gene is listed for this step.
3. D-Fructose 6-phosphate => D-Fructose 1,6-bisphosphate. ATP + D-Fructose 6-phosphate <=> ADP + D-Fructose 1,6-bisphosphate (R00756, EC 2.7.1.11). Catalysed by 6-phosphofructokinase 1: pfkA (BZ15_3491).
4. D-Fructose 1,6-bisphosphate <=> D-Glyceraldehyde 3-phosphate. D-Fructose 1,6-bisphosphate <=> Glycerone phosphate + D-Glyceraldehyde 3-phosphate (R01068, EC 4.1.2.13). Catalysed by fructose-bisphosphate aldolase, class II: fbaA (BZ15_2656), BZ15_3744.

Further reactions
  D-Ribose 5-phosphate <=> 5-Phospho-alpha-D-ribose 1-diphosphate. ATP + D-Ribose 5-phosphate <=> AMP + 5-Phospho-alpha-D-ribose 1-diphosphate (R01049, EC 2.7.6.1). Catalysed by ribose-phosphate pyrophosphokinase: prs (BZ15_1525).
  2-Dehydro-3-deoxy-D-gluconate => 2-Dehydro-3-deoxy-6-phospho-D-gluconate. ATP + 2-Dehydro-3-deoxy-D-gluconate <=> ADP + 2-Dehydro-3-deoxy-6-phospho-D-gluconate (R01541, EC 2.7.1.45). Catalysed by 2-dehydro-3-deoxygluconokinase: BZ15_3715.
  D-Fructose 1,6-bisphosphate => D-Fructose 6-phosphate. D-Fructose 1,6-bisphosphate + H2O <=> D-Fructose 6-phosphate + Orthophosphate (R00762, EC 3.1.3.11). Catalysed by fructose-1,6-bisphosphatase II: glpX (BZ15_3479); fructose-1,6-bisphosphatase I: BZ15_4214.
  alpha-D-Glucose 6-phosphate <=> beta-D-Fructose 6-phosphate (R02740, EC 5.3.1.9). Catalysed by glucose-6-phosphate isomerase: pgi.
  D-Gluconic acid => 6-Phospho-D-gluconate. ATP + D-Gluconic acid <=> ADP + 6-Phospho-D-gluconate (R01737, EC 2.7.1.12). Catalysed by gluconokinase: BZ15_3751, BZ15_996.
  D-Gluconic acid <=> 2-Keto-D-gluconic acid. D-Gluconic acid + NADP+ <=> 2-Keto-D-gluconic acid + NADPH + H+ (R01739, EC 1.1.1.215). Catalysed by glyoxylate/hydroxypyruvate/2-ketogluconate reductase: BZ15_3624.
  D-Ribose <=> D-Ribose 5-phosphate. ATP + D-Ribose <=> ADP + D-Ribose 5-phosphate (R01051, EC 2.7.1.15). Catalysed by ribokinase: rbsK (BZ15_3564), BZ15_4065.
  alpha-D-Ribose 1-phosphate <=> D-Ribose 5-phosphate (R01057, EC 5.4.2.2, 5.4.2.7). Catalysed by phosphoglucomutase: pgm (BZ15_847); phosphopentomutase: deoB (BZ15_3133).
  2-Deoxy-D-ribose 1-phosphate <=> 2-Deoxy-D-ribose 5-phosphate (R02749, EC 5.4.2.7). Catalysed by phosphopentomutase: deoB.
  2-Deoxy-D-ribose 5-phosphate <=> D-Glyceraldehyde 3-phosphate. 2-Deoxy-D-ribose 5-phosphate <=> D-Glyceraldehyde 3-phosphate + Acetaldehyde (R01066, EC 4.1.2.4). Catalysed by deoxyribose-phosphate aldolase: deoC (BZ15_2231), deoC (BZ15_3136), deoC (BZ15_4066).
  Deoxyribose <=> 2-Deoxy-D-ribose 5-phosphate. 2-Deoxy-D-ribose 5-phosphate + ADP <=> Deoxyribose + ATP (R02750, EC 2.7.1.15). Catalysed by ribokinase: rbsK, BZ15_4065.
  D-Ribose 1,5-bisphosphate => 5-Phospho-alpha-D-ribose 1-diphosphate. D-Ribose 1,5-bisphosphate + ATP <=> 5-Phospho-alpha-D-ribose 1-diphosphate + ADP (R06836, EC 2.7.4.23). Catalysed by ribose 1,5-bisphosphokinase: phnN (BZ15_57).

This pathway is Pentose phosphate pathway - Yersinia pestis Shasta.
KEGG pathway ypv00030
Class: Metabolism > Carbohydrate metabolism

Modules complete in this genome
  Glucuronate degradation, glucuronate => pyruvate + glyceraldehyde-3P (M00061)
  Pentose phosphate pathway (Pentose phosphate cycle) (M00004)
  PRPP biosynthesis, ribose-5P => PRPP (M00005)
  Pentose phosphate pathway, oxidative phase, glucose-6P => ribulose-5P (M00006)
  Pentose phosphate pathway, non-oxidative phase, fructose-6P => ribose-5P (M00007)
  Entner-Doudoroff pathway, glucose-6P => glyceraldehyde-3P + pyruvate (M00008)
  Galacturonate degradation, bacteria, galacturonate => pyruvate + glyceraldehyde-3P (M00631)
